Pathway: Non-homologous end-joining - Bradyrhizobium sp. NDS-1
KEGG pathway bran03450
Organism: Bradyrhizobium sp. NDS-1 (Prokaryotes > Bacteria > Alphaproteobacteria > Bradyrhizobium)
Genes are placed on KEGG's reference pathway by orthology. The organism may not use every step.
Only part of this genome's gene assignments is listed here.
Class: Genetic Information Processing > Replication and repair

Genes
* ligD (RX330_10885): bifunctional non-homologous end joining protein LigD [K01971; EC 6.5.1.1]
* ligD (RX330_30330): bifunctional non-homologous end joining protein LigD [K01971; EC 6.5.1.1]
* RX330_25755: Ku protein [K10979]
